Lipopolysaccharide Biosynthesis / Recycling in Calothrix sp PCC 6303
Subsystem of EMBL GEMs Calothrix sp PCC 6303, a genome-scale metabolic model of Calothrix sp PCC 6303. It holds 10 reactions and 5 genes.
The model file names no subsystems; reactions are grouped by the subsystem or pathway that their identifiers have in BiGG, VMH, KEGG or MetaCyc, so a group may be only a fragment of its pathway.

1. 3-deoxy -D-manno-octulosonic -acid 8-phosphate synthase, EC 2.5.1.55
   D-Arabinose 5-phosphate + H2O + Phosphoenolpyruvate → 3-Deoxy-D-manno-octulosonate 8-phosphate + Phosphate  (cytosol)

2. 3-deoxy-manno-octulosonate-8-phosphatase, EC 3.1.3.45
   H2O + 3-Deoxy-D-manno-octulosonate 8-phosphate → 3-Deoxy-D-manno-2-octulosonate + Phosphate  (cytosol)

3. UDP-N-acetylglucosamine acyltransferase, EC 2.3.1.129
   (R)-3-Hydroxytetradecanoyl-[acyl-carrier protein] + UDP-N-acetyl-D-glucosamine ⇌ Acyl carrier protein + UDP-3-O-(3-hydroxytetradecanoyl)-N-acetylglucosamine  (cytosol)
   Genes: WP_015200898.1

4. UDP-3-O-acetylglucosamine deacetylase, EC 3.5.1.108
   H2O + UDP-3-O-(3-hydroxytetradecanoyl)-N-acetylglucosamine → Acetate + UDP-3-O-(3-hydroxytetradecanoyl)-D-glucosamine  (cytosol)
   Genes: WP_015200900.1

5. UDP-3-O-(3-hydroxymyristoyl)glucosamine acyltransferase, EC 2.3.1.191
   (R)-3-Hydroxytetradecanoyl-[acyl-carrier protein] + UDP-3-O-(3-hydroxytetradecanoyl)-D-glucosamine → Acyl carrier protein + H+ + UDP-2,3-bis(3-hydroxytetradecanoyl)glucosamine  (cytosol)
   Genes: WP_015201039.1

6. Lipid A disaccaride synthase, EC 2.4.1.182
   2,3-Bis(3-hydroxytetradecanoyl)-beta-D-glucosaminyl 1-phosphate + UDP-2,3-bis(3-hydroxytetradecanoyl)glucosamine → H+ + Lipid A Disaccharide + UDP  (cytosol)
   Genes: WP_015197775.1 or WP_015200897.1

7. Tetraacyldisaccharide 4'kinase, EC 2.7.1.130
   ATP + Lipid A Disaccharide → ADP + H+ + 2,3,2'3'-Tetrakis(beta-hydroxymyristoyl)-D-glucosaminyl-1,6-beta-D-glucosamine 1,4'-bisphosphate  (cytosol)

8. 3-deoxy-D-manno-octulosonic acid transferase, EC 2.4.99.12
   CMP-3-deoxy-D-manno-octulosonate + 2,3,2'3'-Tetrakis(beta-hydroxymyristoyl)-D-glucosaminyl-1,6-beta-D-glucosamine 1,4'-bisphosphate → CMP + H+ + KDO-lipid IV(A)  (cytosol)

9. 3-deoxy-D-manno-octulosonic acid transferase, EC 2.4.99.13
   CMP-3-deoxy-D-manno-octulosonate + KDO-lipid IV(A) → CMP + H+ + KDO(2)-lipid IV(A)  (cytosol)

10. UDP-sugar hydrolase, EC 3.6.1.54
   H2O + UDP-2,3-bis(3-hydroxytetradecanoyl)glucosamine → 2 H+ + 2,3-Bis(3-hydroxytetradecanoyl)-beta-D-glucosaminyl 1-phosphate + UMP  (cytosol)

Genes: WP_015197775.1, WP_015200897.1, WP_015201039.1, WP_015200898.1, WP_015200900.1